De Novo Triacylglycerol Biosynthesis TG(a-25:0/a-25:0/14:0) (SMP0039231, PW040135)

Organism: Homo sapiens
Category: Metabolic

Description
A triglyceride (TG, triacylglycerol, TAG, or triacylglyceride) is an ester derived from glycerol and three fatty acids. Triglycerides are the main constituents of body fat in humans and other animals, as well as vegetable fat. They are also present in the blood to enable the bidirectional transference of adipose fat and blood glucose from the liver, and are a major component of human skin oils. (Wikipedia) De novo biosynthesis of triglycerides is also known as the phosphatidic acid pathway, and it is mainly associated with the liver and adipose tissue. All membrane-localized enzymes are coloured dark green in the image. First, dihydroxyacetone phosphate (or glycerone phosphate) from glycolysis is used by the cytosolic enzyme glycerol-3-phosphate dehydrogenase [NAD(+)] to synthesize sn-glycerol 3-phosphate. Second, the mitochondrial outer membrane enzyme glycerol-3-phosphate acyltransferase esterifies an acyl-group to the sn-1 position of sn-glycerol 3-phosphate to form 1-acyl-sn-glycerol 3-phosphate (lysophosphatidic acid or LPA). The next three steps are localized to the endoplasmic reticulum membrane. The enzyme 1-acyl-sn-glycerol-3-phosphate acyltransferase converts LPA into phosphatidic acid (1,2-diacyl-sn-glycerol 3-phosphate) by esterifying an acyl-group to the sn-2 position of the glycerol backbone. Next, magnesium-dependent phosphatidate phosphatase catalyzes the conversion of phosphatidic acid into diacylglycerol. Last, the enzyme diacylglycerol O-acyltransferase synthesizes triacylglycerol from diacylglycerol and a fatty acyl-CoA.

Proteins
Glycerol-3-phosphate acyltransferase 1, mitochondrial (GPAM, Q9HCL2); Glycerol-3-phosphate dehydrogenase [NAD(+)], cytoplasmic (GPD1, P21695); 1-acyl-sn-glycerol-3-phosphate acyltransferase alpha (AGPAT1, Q99943); Diacylglycerol O-acyltransferase 1 (DGAT1, O75907); Phosphatidate phosphatase LPIN1 (LPIN1, Q14693)

Metabolites
Anteisopentacosanoyl-CoA; Coenzyme A; DG(a-25:0/a-25:0/0:0); Dihydroxyacetone phosphate; Glycerol 3-phosphate; Hydrogen Ion; LPA(a-25:0/0:0); NAD; NADH; PA(a-25:0/a-25:0); Phosphate; TG(a-25:0/a-25:0/14:0); Tetradecanoyl-CoA; Water

Reactions
1. NADH + Dihydroxyacetone phosphate + Hydrogen Ion => NAD + Glycerol 3-phosphate; catalyst: Glycerol-3-phosphate dehydrogenase [NAD(+)], cytoplasmic (GPD1)
2. Anteisopentacosanoyl-CoA + Glycerol 3-phosphate => Coenzyme A + LPA(a-25:0/0:0); catalyst: Glycerol-3-phosphate acyltransferase 1, mitochondrial (GPAM)
3. LPA(a-25:0/0:0) + Anteisopentacosanoyl-CoA => Coenzyme A + PA(a-25:0/a-25:0); catalyst: 1-acyl-sn-glycerol-3-phosphate acyltransferase alpha (AGPAT1)
4. Water + PA(a-25:0/a-25:0) => DG(a-25:0/a-25:0/0:0) + Phosphate; catalyst: Phosphatidate phosphatase LPIN1 (LPIN1)
5. DG(a-25:0/a-25:0/0:0) + Tetradecanoyl-CoA => Coenzyme A + TG(a-25:0/a-25:0/14:0); catalyst: Diacylglycerol O-acyltransferase 1 (DGAT1)

Linked pathways
Glycolysis via Dihydroxyacetone phosphate

References
PMID 18238778, PMID 21873652, PMID 16214399, PMID 8944226, PMID 24549054, PMID 7772607, PMID 14702039, PMID 17974005